Generic genome-scale metabolic model of Homo sapiens (QuantitativeBiology/ai-hackathon-humangem): Transport reactions (part 15 of 21)
Organism: Homo sapiens
4018 reactions and 538 genes.

reaction | equation | compartment | EC | gene rule | PMID
transport of quinidine (cytosol to extracellular) | H+ [cytosol] + quinidine [extracellular] → H+ [extracellular] + quinidine [cytosol] | several | - | SLC67A1 | -
transport of Mg2+ (cytosol to extracellular) | Mg2+ [extracellular] → Mg2+ [cytosol] | several | - | SLC41A1 or SLC41A2 | -
transport of Cu2+ (cytosol to extracellular) | Cu2+ [extracellular] → Cu2+ [cytosol] | several | - | SLC31A1 | -
transport of lipoic acid (cytosol to extracellular) | lipoic acid [extracellular] + 2 Na+ [extracellular] → lipoic acid [cytosol] + 2 Na+ [cytosol] | several | - | SLC5A6 | 9516450, 10329687, 15561972
transport of 1,2-diacylglycerol-LD-PE pool (cytosol to endoplasmic reticulum) | 1,2-diacylglycerol-LD-PE pool [endoplasmic reticulum] → 1,2-diacylglycerol-LD-PE pool [cytosol] | several | - | - | -
transport of LacCer pool (cytosol to endoplasmic reticulum) | LacCer pool [endoplasmic reticulum] ⇌ LacCer pool [cytosol] | several | - | - | -
transport of LacCer pool (cytosol to Golgi apparatus) | LacCer pool [cytosol] ⇌ LacCer pool [Golgi apparatus] | several | - | - | -
transport of LacCer pool (cytosol to lysosome) | LacCer pool [cytosol] ⇌ LacCer pool [lysosome] | several | - | - | -
transport of LacCer pool (cytosol to extracellular) | LacCer pool [cytosol] ⇌ LacCer pool [extracellular] | several | - | - | -
Lactosylceramide Endocytosis | LacCer pool [extracellular] → LacCer pool [Golgi apparatus] | several | - | - | -
Lactosylceramide Endocytosis | LacCer pool [extracellular] → LacCer pool [lysosome] | several | - | - | -
transport of GSSG (cytosol to endoplasmic reticulum) | GSSG [endoplasmic reticulum] ⇌ GSSG [cytosol] | several | - | - | -
Oxidized Glutathione Irreversible Active Transport (Rbc) | ATP [cytosol] + GSSG [cytosol] + H2O [cytosol] → ADP [cytosol] + GSSG [extracellular] + H+ [cytosol] + Pi [cytosol] | several | - | - | 21749716
transport of gpi_sig (cytosol to endoplasmic reticulum) | gpi_sig [endoplasmic reticulum] ⇌ gpi_sig [cytosol] | several | - | - | -
transport of gpi_sig (cytosol to extracellular) | gpi_sig [cytosol] ⇌ gpi_sig [extracellular] | several | - | - | -
transport of m3gacpail_prot heparan sulfate (cytosol to endoplasmic reticulum) | m3gacpail_prot heparan sulfate [endoplasmic reticulum] ⇌ m3gacpail_prot heparan sulfate [cytosol] | several | - | - | -
transport of m3gacpail_prot heparan sulfate (cytosol to extracellular) | m3gacpail_prot heparan sulfate [cytosol] ⇌ m3gacpail_prot heparan sulfate [extracellular] | several | - | - | -
transport of mem2emgacpail_prot heparan sulfate (cytosol to endoplasmic reticulum) | mem2emgacpail_prot heparan sulfate [endoplasmic reticulum] ⇌ mem2emgacpail_prot heparan sulfate [cytosol] | several | - | - | -
transport of mem2emgacpail_prot heparan sulfate (cytosol to extracellular) | mem2emgacpail_prot heparan sulfate [cytosol] ⇌ mem2emgacpail_prot heparan sulfate [extracellular] | several | - | - | -
transport of dem2emgacpail_prot heparan sulfate (cytosol to endoplasmic reticulum) | dem2emgacpail_prot heparan sulfate [endoplasmic reticulum] ⇌ dem2emgacpail_prot heparan sulfate [cytosol] | several | - | - | -
transport of dem2emgacpail_prot heparan sulfate (cytosol to extracellular) | dem2emgacpail_prot heparan sulfate [cytosol] ⇌ dem2emgacpail_prot heparan sulfate [extracellular] | several | - | - | -
transport of dgpi_prot heparan sulfate (cytosol to endoplasmic reticulum) | dgpi_prot heparan sulfate [endoplasmic reticulum] ⇌ dgpi_prot heparan sulfate [cytosol] | several | - | - | -
transport of dgpi_prot heparan sulfate (cytosol to extracellular) | dgpi_prot heparan sulfate [cytosol] ⇌ dgpi_prot heparan sulfate [extracellular] | several | - | - | -
transport of ethanolamine-phosphate (cytosol to endoplasmic reticulum) | ethanolamine-phosphate [endoplasmic reticulum] ⇌ ethanolamine-phosphate [cytosol] | several | - | - | -
Transport of Ethanolamine Phosphate | ethanolamine-phosphate [extracellular] ⇌ ethanolamine-phosphate [cytosol] | several | - | - | -
transport of L-iduronic acid (cytosol to extracellular) | L-iduronic acid [cytosol] → L-iduronic acid [extracellular] | several | - | - | -
transport of 4-aminobutanal (cytosol to extracellular) | 4-aminobutanal [cytosol] ⇌ 4-aminobutanal [extracellular] | several | - | - | -
transport of alloxan (cytosol to extracellular) | alloxan [cytosol] ⇌ alloxan [extracellular] | several | - | - | -
transport of sphingosine (cytosol to extracellular) | sphingosine [cytosol] ⇌ sphingosine [extracellular] | several | - | - | -
transport of ADP-ribose-2-phosphate (cytosol to extracellular) | ADP-ribose-2-phosphate [cytosol] ⇌ ADP-ribose-2-phosphate [extracellular] | several | - | - | -
transport of G00040 (cytosol to extracellular) | G00040 [cytosol] ⇌ G00040 [extracellular] | several | - | - | -
transport of G00079 (cytosol to extracellular) | G00079 [cytosol] ⇌ G00079 [extracellular] | several | - | - | -
transport of G00082 (cytosol to extracellular) | G00082 [cytosol] ⇌ G00082 [extracellular] | several | - | - | -
transport of G00083 (cytosol to extracellular) | G00083 [cytosol] ⇌ G00083 [extracellular] | several | - | - | -
transport of V3(NeuAc)2-Gb5Cer (cytosol to extracellular) | V3(NeuAc)2-Gb5Cer [cytosol] ⇌ V3(NeuAc)2-Gb5Cer [extracellular] | several | - | - | -
transport of G00086 (cytosol to extracellular) | G00086 [cytosol] ⇌ G00086 [extracellular] | several | - | - | -
transport of homovanillate (cytosol to extracellular) | homovanillate [cytosol] → homovanillate [extracellular] | several | - | - | -
transport of 4-hydroxyretinoic acid (cytosol to extracellular) | 4-hydroxy-all-trans-retinoate [cytosol] ⇌ 4-hydroxy-all-trans-retinoate [extracellular] | several | - | - | -
transport of 3-deoxy-D-glycero-D-galacto-2... (cytosol to extracellular) | 3-deoxy-D-glycero-D-galacto-2-nonulosonic acid [cytosol] ⇌ 3-deoxy-D-glycero-D-galacto-2-nonulosonic acid [extracellular] | several | - | - | -
transport of eumelanin (cytosol to extracellular) | eumelanin [cytosol] ⇌ eumelanin [extracellular] | several | - | - | -
transport of 1,2-diacylglycerol-LD-TAG pool (cytosol to Golgi apparatus) | 1,2-diacylglycerol-LD-TAG pool [Golgi apparatus] → 1,2-diacylglycerol-LD-TAG pool [cytosol] | several | - | - | -
transport of AMP (cytosol to Golgi apparatus) | AMP [Golgi apparatus] ⇌ AMP [cytosol] | several | - | - | -
transport of phosphatidate-LD-PC pool (cytosol to Golgi apparatus) | phosphatidate-LD-PC pool [Golgi apparatus] → phosphatidate-LD-PC pool [cytosol] | several | - | - | -
phosphatidate-LD-PC pool transport(Cytosol to Mitochondria) | phosphatidate-LD-PC pool [cytosol] ⇌ phosphatidate-LD-PC pool [mitochondria] | several | - | - | -
transport of n5m2masn (cytosol to Golgi apparatus) | n5m2masn [Golgi apparatus] ⇌ n5m2masn [cytosol] | several | - | - | -
transport of n5m2masn (cytosol to extracellular) | n5m2masn [cytosol] ⇌ n5m2masn [extracellular] | several | - | - | -
transport of glcnac-alpha-1,4-core 2 (cytosol to Golgi apparatus) | glcnac-alpha-1,4-core 2 [Golgi apparatus] ⇌ glcnac-alpha-1,4-core 2 [cytosol] | several | - | - | -
transport of glcnac-alpha-1,4-core 2 (cytosol to extracellular) | glcnac-alpha-1,4-core 2 [cytosol] ⇌ glcnac-alpha-1,4-core 2 [extracellular] | several | - | - | -
transport of core 5 (cytosol to Golgi apparatus) | core 5 [Golgi apparatus] ⇌ core 5 [cytosol] | several | - | - | -
transport of core 5 (cytosol to extracellular) | core 5 [cytosol] ⇌ core 5 [extracellular] | several | - | - | -
transport of core 7 (cytosol to Golgi apparatus) | core 7 [Golgi apparatus] ⇌ core 7 [cytosol] | several | - | - | -
transport of core 7 (cytosol to extracellular) | core 7 [cytosol] ⇌ core 7 [extracellular] | several | - | - | -
transport of core 8 (cytosol to Golgi apparatus) | core 8 [Golgi apparatus] ⇌ core 8 [cytosol] | several | - | - | -
transport of core 8 (cytosol to extracellular) | core 8 [cytosol] ⇌ core 8 [extracellular] | several | - | - | -
transport of fatty acid pool (cytosol to lysosome) | fatty acid pool [lysosome] → fatty acid pool [cytosol] | several | - | - | -
transport of fatty acid pool (cytosol to extracellular) | fatty acid pool [cytosol] → fatty acid pool [extracellular] | several | - | - | -
fatty acid pool transport (Cytosol to Peroxisome) | fatty acid pool [cytosol] ⇌ fatty acid pool [peroxisome] | several | - | - | -
transport of tetrahydrobiopterin (cytosol to nucleus) | tetrahydrobiopterin [nucleus] ⇌ tetrahydrobiopterin [cytosol] | several | - | - | -
Transport of 5,6,7,8-Tetrahydrobiopterin | tetrahydrobiopterin [cytosol] ⇌ tetrahydrobiopterin [extracellular] | several | - | - | 24870542
transport of glycolate (cytosol to mitochondria) | glycolate [mitochondria] ⇌ glycolate [cytosol] | several | - | - | -
transport of glycolate (cytosol to peroxisome) | glycolate [cytosol] → glycolate [peroxisome] | several | - | PXMP2 | 19352492
Diffusion of Glycolate | glycolate [cytosol] ⇌ glycolate [extracellular] | several | - | - | -
transport of indoleacetate (cytosol to mitochondria) | indoleacetate [mitochondria] ⇌ indoleacetate [cytosol] | several | - | - | -
Transport of Indole-3-Acetate | indoleacetate [cytosol] ⇌ indoleacetate [extracellular] | several | - | - | -
transport of L-1-pyrroline-3-hydroxy-5-carboxylate (cytosol to mitochondria) | L-1-pyrroline-3-hydroxy-5-carboxylate [mitochondria] ⇌ L-1-pyrroline-3-hydroxy-5-carboxylate [cytosol] | several | - | - | -
transport of OAA (cytosol to peroxisome) | OAA [peroxisome] ⇌ OAA [cytosol] | several | - | PXMP2 | 19352492
Transport of Oxaloacetate, Proton Symport | H+ [cytosol] + OAA [cytosol] ⇌ H+ [extracellular] + OAA [extracellular] | several | - | - | 10722937
transport of deoxycholoyl-CoA (cytosol to endoplasmic reticulum) | deoxycholoyl-CoA [endoplasmic reticulum] ⇌ deoxycholoyl-CoA [cytosol] | several | - | - | -
transport of deoxycholoyl-CoA (cytosol to peroxisome) | deoxycholoyl-CoA [cytosol] ⇌ deoxycholoyl-CoA [peroxisome] | several | - | - | -
transport of dolichol (cytosol to extracellular) | dolichol [cytosol] → dolichol [extracellular] | several | - | - | -
Transport of 3-Hydroxyanthranilate | 3-hydroxyanthranilate [extracellular] ⇌ 3-hydroxyanthranilate [cytosol] | several | - | - | -
transport of phosphatidate-LD-PC pool (cytosol to endoplasmic reticulum) | phosphatidate-LD-PC pool [endoplasmic reticulum] → phosphatidate-LD-PC pool [cytosol] | several | - | - | -
exchange of NADP+ and NADPH (cytosol to nucleus) | NADP+ [cytosol] + NADPH [nucleus] ⇌ NADP+ [nucleus] + NADPH [cytosol] | several | - | - | -
transport of glycogen (cytosol to extracellular) | glycogen [cytosol] ⇌ glycogen [extracellular] | several | - | - | -
transport of glycophosphatidylinositol... (cytosol to endoplasmic reticulum) | glycophosphatidylinositol-(GPI)-anchored-protein-precursor [endoplasmic reticulum] ⇌ glycophosphatidylinositol-(GPI)-anchored-protein-precursor [cytosol] | several | - | - | -
transport of glycophosphatidylinositol... (cytosol to extracellular) | glycophosphatidylinositol-(GPI)-anchored-protein-precursor [cytosol] ⇌ glycophosphatidylinositol-(GPI)-anchored-protein-precursor [extracellular] | several | - | - | -
transport of (10Z)-heptadecenoic acid (cytosol to lysosome) | (10Z)-heptadecenoic acid [lysosome] → (10Z)-heptadecenoic acid [cytosol] | several | - | - | -
transport of (11Z,14Z)-eicosadienoic acid (cytosol to lysosome) | (11Z,14Z)-eicosadienoic acid [lysosome] → (11Z,14Z)-eicosadienoic acid [cytosol] | several | - | - | -
transport of (11Z,14Z,17Z)-eicosatrienoic acid (cytosol to lysosome) | (11Z,14Z,17Z)-eicosatrienoic acid [lysosome] → (11Z,14Z,17Z)-eicosatrienoic acid [cytosol] | several | - | - | -
transport of (13Z)-eicosenoic acid (cytosol to lysosome) | (13Z)-eicosenoic acid [lysosome] → (13Z)-eicosenoic acid [cytosol] | several | - | - | -
transport of (13Z)-octadecenoic acid (cytosol to lysosome) | (13Z)-octadecenoic acid [lysosome] → (13Z)-octadecenoic acid [cytosol] | several | - | - | -
transport of (13Z,16Z)-docosadienoic acid (cytosol to lysosome) | (13Z,16Z)-docosadienoic acid [lysosome] → (13Z,16Z)-docosadienoic acid [cytosol] | several | - | - | -
transport of (4Z,7Z,10Z,13Z,16Z)-DPA (cytosol to lysosome) | (4Z,7Z,10Z,13Z,16Z)-DPA [lysosome] → (4Z,7Z,10Z,13Z,16Z)-DPA [cytosol] | several | - | - | -
transport of (6Z,9Z)-octadecadienoic acid (cytosol to lysosome) | (6Z,9Z)-octadecadienoic acid [lysosome] → (6Z,9Z)-octadecadienoic acid [cytosol] | several | - | - | -
transport of (6Z,9Z,12Z,15Z,18Z)-TPA (cytosol to lysosome) | (6Z,9Z,12Z,15Z,18Z)-TPA [lysosome] → (6Z,9Z,12Z,15Z,18Z)-TPA [cytosol] | several | - | - | -
transport of (6Z,9Z,12Z,15Z,18Z,21Z)-THA (cytosol to lysosome) | (6Z,9Z,12Z,15Z,18Z,21Z)-THA [lysosome] → (6Z,9Z,12Z,15Z,18Z,21Z)-THA [cytosol] | several | - | - | -
transport of (7Z)-octadecenoic acid (cytosol to lysosome) | (7Z)-octadecenoic acid [lysosome] → (7Z)-octadecenoic acid [cytosol] | several | - | - | -
transport of (7Z)-tetradecenoic acid (cytosol to lysosome) | (7Z)-tetradecenoic acid [lysosome] → (7Z)-tetradecenoic acid [cytosol] | several | - | - | -
transport of (9E)-tetradecenoic acid (cytosol to lysosome) | (9E)-tetradecenoic acid [lysosome] → (9E)-tetradecenoic acid [cytosol] | several | - | - | -
transport of (9Z,12Z,15Z,18Z)-TTA (cytosol to lysosome) | (9Z,12Z,15Z,18Z)-TTA [lysosome] → (9Z,12Z,15Z,18Z)-TTA [cytosol] | several | - | - | -
transport of (9Z,12Z,15Z,18Z,21Z)-TPA (cytosol to lysosome) | (9Z,12Z,15Z,18Z,21Z)-TPA [lysosome] → (9Z,12Z,15Z,18Z,21Z)-TPA [cytosol] | several | - | - | -
transport of 10,13,16,19-docosatetraenoic acid (cytosol to lysosome) | 10,13,16,19-docosatetraenoic acid [lysosome] → 10,13,16,19-docosatetraenoic acid [cytosol] | several | - | - | -
transport of 10,13,16-docosatriynoic acid (cytosol to lysosome) | (10Z,13Z,16Z)-docosatrienoic acid [lysosome] → (10Z,13Z,16Z)-docosatrienoic acid [cytosol] | several | - | - | -
transport of 12,15,18,21-tetracosatetraenoic acid (cytosol to lysosome) | 12,15,18,21-tetracosatetraenoic acid [lysosome] → 12,15,18,21-tetracosatetraenoic acid [cytosol] | several | - | - | -
transport of 13,16,19-docosatrienoic acid (cytosol to lysosome) | 13,16,19-docosatrienoic acid [lysosome] → 13,16,19-docosatrienoic acid [cytosol] | several | - | - | -
transport of 7-palmitoleic acid (cytosol to lysosome) | 7-palmitoleic acid [lysosome] → 7-palmitoleic acid [cytosol] | several | - | - | -
transport of 8,11-eicosadienoic acid (cytosol to lysosome) | 8,11-eicosadienoic acid [lysosome] → 8,11-eicosadienoic acid [cytosol] | several | - | - | -
transport of 9-eicosenoic acid (cytosol to lysosome) | 9-eicosenoic acid [lysosome] → 9-eicosenoic acid [cytosol] | several | - | - | -
transport of 9-heptadecylenic acid (cytosol to lysosome) | 9-heptadecylenic acid [lysosome] → 9-heptadecylenic acid [cytosol] | several | - | - | -
transport of adrenic acid (cytosol to lysosome) | adrenic acid [lysosome] → adrenic acid [cytosol] | several | - | - | -
transport of arachidonate (cytosol to lysosome) | arachidonate [lysosome] → arachidonate [cytosol] | several | - | - | -
transport of behenic acid (cytosol to lysosome) | behenic acid [lysosome] → behenic acid [cytosol] | several | - | - | -
transport of behenic acid (cytosol to extracellular) | ATP [cytosol] + behenic acid [cytosol] + H2O [cytosol] → ADP [cytosol] + behenic acid [extracellular] + H+ [cytosol] + Pi [cytosol] | several | - | - | -
transport of behenic acid (cytosol to extracellular) | behenic acid [extracellular] → behenic acid [cytosol] | several | - | SLC27A6 or FABP3 or SLC27A1 or CD36 or SLC27A3 or FABP2 or FABP1 or FABP7 or FABP5 or SLC27A4 or FABP6 or FABP4 or FABP12 or FABP9 | -
transport of cerotic acid (cytosol to lysosome) | cerotic acid [lysosome] → cerotic acid [cytosol] | several | - | - | -
transport of cerotic acid (cytosol to extracellular) | ATP [cytosol] + cerotic acid [cytosol] + H2O [cytosol] → ADP [cytosol] + cerotic acid [extracellular] + H+ [cytosol] + Pi [cytosol] | several | - | ABCA1 | -
transport of cerotic acid (cytosol to extracellular) | cerotic acid [extracellular] → cerotic acid [cytosol] | several | - | SLC27A6 or FABP3 or SLC27A1 or CD36 or SLC27A3 or FABP2 or FABP1 or FABP7 or FABP5 or SLC27A4 or FABP6 or FABP4 or FABP12 or FABP9 | -
transport of cis-cetoleic acid (cytosol to lysosome) | cis-cetoleic acid [lysosome] → cis-cetoleic acid [cytosol] | several | - | - | -
transport of cis-cetoleic acid (cytosol to extracellular) | ATP [cytosol] + cis-cetoleic acid [cytosol] + H2O [cytosol] → ADP [cytosol] + cis-cetoleic acid [extracellular] + H+ [cytosol] + Pi [cytosol] | several | - | ABCA1 | -
transport of cis-cetoleic acid (cytosol to extracellular) | cis-cetoleic acid [extracellular] → cis-cetoleic acid [cytosol] | several | - | SLC27A6 or FABP3 or SLC27A1 or CD36 or SLC27A3 or FABP2 or FABP1 or FABP7 or FABP5 or SLC27A4 or FABP6 or FABP4 or FABP12 or FABP9 | -
transport of cis-erucic acid (cytosol to lysosome) | cis-erucic acid [lysosome] → cis-erucic acid [cytosol] | several | - | - | -
transport of cis-erucic acid (cytosol to extracellular) | ATP [cytosol] + cis-erucic acid [cytosol] + H2O [cytosol] → ADP [cytosol] + cis-erucic acid [extracellular] + H+ [cytosol] + Pi [cytosol] | several | - | - | -
transport of cis-erucic acid (cytosol to extracellular) | cis-erucic acid [extracellular] → cis-erucic acid [cytosol] | several | - | SLC27A6 or FABP3 or SLC27A1 or CD36 or SLC27A3 or FABP2 or FABP1 or FABP7 or FABP5 or SLC27A4 or FABP6 or FABP4 or FABP12 or FABP9 | -
transport of cis-gondoic acid (cytosol to lysosome) | cis-gondoic acid [lysosome] → cis-gondoic acid [cytosol] | several | - | - | -
transport of cis-gondoic acid (cytosol to extracellular) | ATP [cytosol] + cis-gondoic acid [cytosol] + H2O [cytosol] → ADP [cytosol] + cis-gondoic acid [extracellular] + H+ [cytosol] + Pi [cytosol] | several | - | - | -
transport of cis-gondoic acid (cytosol to extracellular) | cis-gondoic acid [extracellular] → cis-gondoic acid [cytosol] | several | - | SLC27A6 or FABP3 or SLC27A1 or CD36 or SLC27A3 or FABP2 or FABP1 or FABP7 or FABP5 or SLC27A4 or FABP6 or FABP4 or FABP12 or FABP9 | -
Transport of 11-Cis-Eicosenoate, Active | ATP [cytosol] + cis-gondoic acid [extracellular] + H2O [cytosol] → ADP [cytosol] + cis-gondoic acid [cytosol] + H+ [cytosol] + Pi [cytosol] | several | - | SLC27A5 or SLC27A6 or SLC27A1 or SLC27A2 or SLC27A3 or SLC27A4 | 16868315, 17901542, 16357361, 17495600
transport of cis-vaccenic acid (cytosol to lysosome) | cis-vaccenic acid [lysosome] → cis-vaccenic acid [cytosol] | several | - | - | -
transport of cis-vaccenic acid (cytosol to extracellular) | ATP [cytosol] + cis-vaccenic acid [cytosol] + H2O [cytosol] → ADP [cytosol] + cis-vaccenic acid [extracellular] + H+ [cytosol] + Pi [cytosol] | several | - | ABCA1 | -
transport of cis-vaccenic acid (cytosol to extracellular) | cis-vaccenic acid [extracellular] → cis-vaccenic acid [cytosol] | several | - | SLC27A6 or FABP3 or SLC27A1 or CD36 or SLC27A3 or FABP2 or FABP1 or FABP7 or FABP5 or SLC27A4 or FABP6 or FABP4 or FABP12 or FABP9 | -
transport of DHA (cytosol to lysosome) | DHA [lysosome] → DHA [cytosol] | several | - | - | -
transport of DHA (cytosol to extracellular) | ATP [cytosol] + DHA [cytosol] + H2O [cytosol] → ADP [cytosol] + DHA [extracellular] + H+ [cytosol] + Pi [cytosol] | several | - | ABCA1 | -
transport of DHA (cytosol to extracellular) | DHA [extracellular] → DHA [cytosol] | several | - | SLC27A6 or FABP3 or SLC27A1 or CD36 or SLC27A3 or FABP2 or FABP1 or FABP7 or FABP5 or SLC27A4 or FABP6 or FABP4 or FABP12 or FABP9 | -
transport of DHA (cytosol to extracellular) | DHA [extracellular] + Na+ [extracellular] → DHA [cytosol] + Na+ [cytosol] | several | 6.2.1.- | SLC27A6 or SLC27A1 or SLC27A3 or SLC27A4 | -
transport of dihomo-gamma-linolenate (cytosol to lysosome) | dihomo-gamma-linolenate [lysosome] → dihomo-gamma-linolenate [cytosol] | several | - | - | -
transport of DPA (cytosol to lysosome) | DPA [lysosome] → DPA [cytosol] | several | - | - | -
transport of DPA (cytosol to extracellular) | ATP [cytosol] + DPA [cytosol] + H2O [cytosol] → ADP [cytosol] + DPA [extracellular] + H+ [cytosol] + Pi [cytosol] | several | - | ABCA1 | -
transport of DPA (cytosol to extracellular) | DPA [extracellular] → DPA [cytosol] | several | - | SLC27A6 or FABP3 or SLC27A1 or CD36 or SLC27A3 or FABP2 or FABP1 or FABP7 or FABP5 or SLC27A4 or FABP6 or FABP4 or FABP12 or FABP9 | -
transport of eicosanoate (cytosol to lysosome) | eicosanoate [lysosome] → eicosanoate [cytosol] | several | - | - | -
transport of eicosanoate (cytosol to extracellular) | ATP [cytosol] + eicosanoate [cytosol] + H2O [cytosol] → ADP [cytosol] + eicosanoate [extracellular] + H+ [cytosol] + Pi [cytosol] | several | - | - | -
transport of eicosanoate (cytosol to extracellular) | eicosanoate [extracellular] → eicosanoate [cytosol] | several | - | SLC27A6 or FABP3 or SLC27A1 or CD36 or SLC27A3 or FABP2 or FABP1 or FABP7 or FABP5 or SLC27A4 or FABP6 or FABP4 or FABP12 or FABP9 | -
Uptake of Arachidate | ATP [cytosol] + CoA [cytosol] + eicosanoate [extracellular] → AMP [cytosol] + eicosanoyl-CoA [cytosol] + PPi [cytosol] | several | - | - | 10518211, 20086080, 12856180, 26635907
Fatty Acid Intracellular Transport | eicosanoyl-CoA [cytosol] ⇌ eicosanoyl-CoA [peroxisome] | several | - | - | -
transport of eicosanoate (cytosol to extracellular) | eicosanoate [extracellular] + Na+ [extracellular] → eicosanoate [cytosol] + Na+ [cytosol] | several | 6.2.1.- | SLC27A6 or SLC27A1 or SLC27A3 or SLC27A4 | -
transport of elaidate (cytosol to lysosome) | elaidate [lysosome] → elaidate [cytosol] | several | - | - | -
transport of elaidate (cytosol to extracellular) | ATP [cytosol] + elaidate [cytosol] + H2O [cytosol] → ADP [cytosol] + elaidate [extracellular] + H+ [cytosol] + Pi [cytosol] | several | - | - | 16858612
transport of elaidate (cytosol to extracellular) | elaidate [extracellular] → elaidate [cytosol] | several | - | SLC27A6 or FABP3 or SLC27A1 or CD36 or SLC27A3 or FABP2 or FABP1 or FABP7 or FABP5 or SLC27A4 or FABP6 or FABP4 or FABP12 or FABP9 | 12856180, 12883891, 11023036, 1554704, 18021224, 4553030, 793184, 8725559, 8781017, 12739169
transport of EPA (cytosol to lysosome) | EPA [lysosome] → EPA [cytosol] | several | - | - | -
transport of EPA (cytosol to extracellular) | ATP [cytosol] + EPA [cytosol] + H2O [cytosol] → ADP [cytosol] + EPA [extracellular] + H+ [cytosol] + Pi [cytosol] | several | - | ABCA1 | -
transport of EPA (cytosol to extracellular) | EPA [extracellular] → EPA [cytosol] | several | - | SLC27A6 or FABP3 or SLC27A1 or CD36 or SLC27A3 or FABP2 or FABP1 or FABP7 or FABP5 or SLC27A4 or FABP6 or FABP4 or FABP12 or FABP9 | -
transport of EPA (cytosol to nucleus) | EPA [cytosol] ⇌ EPA [nucleus] | several | - | - | -
transport of EPA (cytosol to endoplasmic reticulum) | EPA [cytosol] ⇌ EPA [endoplasmic reticulum] | several | - | - | -
transport of EPA (cytosol to peroxisome) | EPA [cytosol] ⇌ EPA [peroxisome] | several | - | - | -
prostaglandin-endoperoxide synthase (EPA) | EPA + H+ + NADPH + O2 → (18R)-HEPE + H2O + NADP+ | cytosol | 1.14.99.1 | PTGS2 or PTGS1 | -
Transport (ATP-Dependent) into Extracellular Space | (18R)-HEPE [cytosol] + ATP [cytosol] + H2O [cytosol] → (18R)-HEPE [extracellular] + ADP [cytosol] + H+ [cytosol] + Pi [cytosol] | several | 7.6.2.2 | ABCC1 or ABCC4 | 18353444, 23945567
transport of gamma-linolenate (cytosol to lysosome) | gamma-linolenate [lysosome] → gamma-linolenate [cytosol] | several | - | - | -
transport of heneicosanoic acid (cytosol to lysosome) | heneicosanoic acid [lysosome] → heneicosanoic acid [cytosol] | several | - | - | -
transport of heneicosanoic acid (cytosol to extracellular) | ATP [cytosol] + H2O [cytosol] + heneicosanoic acid [cytosol] → ADP [cytosol] + H+ [cytosol] + heneicosanoic acid [extracellular] + Pi [cytosol] | several | - | - | -
transport of heneicosanoic acid (cytosol to extracellular) | heneicosanoic acid [extracellular] → heneicosanoic acid [cytosol] | several | - | SLC27A6 or FABP3 or SLC27A1 or CD36 or SLC27A3 or FABP2 or FABP1 or FABP7 or FABP5 or SLC27A4 or FABP6 or FABP4 or FABP12 or FABP9 | -
transport of lauric acid (cytosol to lysosome) | lauric acid [lysosome] → lauric acid [cytosol] | several | - | - | -
transport of lauric acid (cytosol to extracellular) | ATP [cytosol] + H2O [cytosol] + lauric acid [cytosol] → ADP [cytosol] + H+ [cytosol] + lauric acid [extracellular] + Pi [cytosol] | several | - | NAE1 or AP1G1 or CA5A | 16858612
transport of lauric acid (cytosol to extracellular) | lauric acid [extracellular] → lauric acid [cytosol] | several | - | SLC27A6 or FABP3 or SLC27A1 or CD36 or SLC27A3 or FABP2 or FABP1 or FABP7 or FABP5 or SLC27A4 or FABP6 or FABP4 or FABP12 or FABP9 | 12856180, 12883891, 11023036, 1554704, 18021224, 4553030, 793184, 8725559, 8781017, 12739169
transport of lignocerate (cytosol to lysosome) | lignocerate [lysosome] → lignocerate [cytosol] | several | - | - | -
transport of lignocerate (cytosol to extracellular) | ATP [cytosol] + H2O [cytosol] + lignocerate [cytosol] → ADP [cytosol] + H+ [cytosol] + lignocerate [extracellular] + Pi [cytosol] | several | - | - | 16858612
transport of lignocerate (cytosol to extracellular) | lignocerate [extracellular] → lignocerate [cytosol] | several | - | SLC27A6 or FABP3 or SLC27A1 or CD36 or SLC27A3 or FABP2 or FABP1 or FABP7 or FABP5 or SLC27A4 or FABP6 or FABP4 or FABP12 or FABP9 | 12856180, 12883891, 11023036, 1554704, 18021224, 4553030, 793184, 8725559, 8781017, 12739169
transport of lignocerate (cytosol to extracellular) | lignocerate [extracellular] + Na+ [extracellular] → lignocerate [cytosol] + Na+ [cytosol] | several | 6.2.1.- | SLC27A6 or SLC27A3 or SLC27A4 | -
Lignocerate Transport by FATP | ATP [cytosol] + CoA [cytosol] + lignocerate [extracellular] → AMP [cytosol] + PPi [cytosol] + tetracosanoyl-CoA [cytosol] | several | - | SLC27A1 or SLC27A2 | -
transport of tetracosanoyl-CoA (cytosol to peroxisome) | tetracosanoyl-CoA [cytosol] ⇌ tetracosanoyl-CoA [peroxisome] | several | - | ABCD1 | -
transport of lignocericyl-CoA from cytosol to peroxisome | ATP [cytosol] + H2O [cytosol] + tetracosanoyl-CoA [cytosol] → ADP [cytosol] + H+ [cytosol] + Pi [cytosol] + tetracosanoyl-CoA [peroxisome] | several | - | ABCD1 and ABCD2 | 17039367, 11248239, 18854420
transport of linoleate (cytosol to lysosome) | linoleate [lysosome] → linoleate [cytosol] | several | - | - | -
transport of linoleate (cytosol to extracellular) | ATP [cytosol] + H2O [cytosol] + linoleate [cytosol] → ADP [cytosol] + H+ [cytosol] + linoleate [extracellular] + Pi [cytosol] | several | - | - | 16858612
transport of linoleate (cytosol to extracellular) | linoleate [extracellular] → linoleate [cytosol] | several | - | SLC27A6 or FABP3 or SLC27A1 or CD36 or SLC27A3 or FABP2 or FABP1 or FABP7 or FABP5 or SLC27A4 or FABP6 or FABP4 or FABP12 or FABP9 | 12883891, 12856180, 11023036, 1554704, 18021224, 4553030, 793184, 8725559, 8781017, 12739169
Uptake of Linoleic Acid | ATP [cytosol] + CoA [cytosol] + linoleate [extracellular] → AMP [cytosol] + linoleoyl-CoA [cytosol] + PPi [cytosol] | several | - | SLC27A4 | 10518211, 20086080, 12856180, 26635907
Transport Reaction | linoleoyl-CoA [cytosol] ⇌ linoleoyl-CoA [endoplasmic reticulum] | several | 2.3.1.15 | - | 17466261
transport of linoleoyl-CoA (cytosol to peroxisome) | ATP [cytosol] + H2O [cytosol] + linoleoyl-CoA [cytosol] → ADP [cytosol] + H+ [cytosol] + linoleoyl-CoA [peroxisome] + Pi [cytosol] | several | - | IDH3G or PDZD4 or ABCD1 or PNCK or SRPK3 or BCAP31 | 18619829
transport of linolenate (cytosol to lysosome) | linolenate [lysosome] → linolenate [cytosol] | several | - | - | -
transport of margaric acid (cytosol to lysosome) | margaric acid [lysosome] → margaric acid [cytosol] | several | - | - | -
transport of margaric acid (cytosol to extracellular) | ATP [cytosol] + H2O [cytosol] + margaric acid [cytosol] → ADP [cytosol] + H+ [cytosol] + margaric acid [extracellular] + Pi [cytosol] | several | - | - | -
transport of margaric acid (cytosol to extracellular) | margaric acid [extracellular] → margaric acid [cytosol] | several | - | SLC27A6 or FABP3 or SLC27A1 or CD36 or SLC27A3 or FABP2 or FABP1 or FABP7 or FABP5 or SLC27A4 or FABP6 or FABP4 or FABP12 or FABP9 | -
transport of mead acid (cytosol to lysosome) | mead acid [lysosome] → mead acid [cytosol] | several | - | - | -
transport of mead acid (cytosol to extracellular) | ATP [cytosol] + H2O [cytosol] + mead acid [cytosol] → ADP [cytosol] + H+ [cytosol] + mead acid [extracellular] + Pi [cytosol] | several | - | - | -
transport of mead acid (cytosol to extracellular) | mead acid [extracellular] → mead acid [cytosol] | several | - | SLC27A6 or FABP3 or SLC27A1 or CD36 or SLC27A3 or FABP2 or FABP1 or FABP7 or FABP5 or SLC27A4 or FABP6 or FABP4 or FABP12 or FABP9 | -
transport of myristic acid (cytosol to lysosome) | myristic acid [lysosome] → myristic acid [cytosol] | several | - | - | -
transport of myristic acid (cytosol to extracellular) | ATP [cytosol] + H2O [cytosol] + myristic acid [cytosol] → ADP [cytosol] + H+ [cytosol] + myristic acid [extracellular] + Pi [cytosol] | several | - | - | 16858612
transport of myristic acid (cytosol to extracellular) | myristic acid [extracellular] → myristic acid [cytosol] | several | - | SLC27A6 or FABP3 or SLC27A1 or CD36 or SLC27A3 or FABP2 or FABP1 or FABP7 or FABP5 or SLC27A4 or FABP6 or FABP4 or FABP12 or FABP9 | 12856180, 12883891, 11023036, 1554704, 18021224, 4553030, 793184, 8725559, 8781017, 12739169
Uptake of Hexadecanoate | ATP [cytosol] + CoA [cytosol] + myristic acid [extracellular] → AMP [cytosol] + myristoyl-CoA [cytosol] + PPi [cytosol] | several | - | - | 10518211, 20086080, 12856180, 26635907
transport of nervonic acid (cytosol to lysosome) | nervonic acid [lysosome] → nervonic acid [cytosol] | several | - | - | -
transport of nervonic acid (cytosol to extracellular) | ATP [cytosol] + H2O [cytosol] + nervonic acid [cytosol] → ADP [cytosol] + H+ [cytosol] + nervonic acid [extracellular] + Pi [cytosol] | several | - | - | -
transport of nervonic acid (cytosol to extracellular) | nervonic acid [extracellular] → nervonic acid [cytosol] | several | - | SLC27A6 or FABP3 or SLC27A1 or CD36 or SLC27A3 or FABP2 or FABP1 or FABP7 or FABP5 or SLC27A4 or FABP6 or FABP4 or FABP12 or FABP9 | -
transport of nervonic acid (cytosol to extracellular) | Na+ [extracellular] + nervonic acid [extracellular] → Na+ [cytosol] + nervonic acid [cytosol] | several | 6.2.1.- | SLC27A6 or SLC27A1 or SLC27A3 or SLC27A4 | -
Transport of 15-Tetracosenoate, Diffusion | ATP [cytosol] + H2O [cytosol] + nervonic acid [extracellular] → ADP [cytosol] + H+ [cytosol] + nervonic acid [cytosol] + Pi [cytosol] | several | - | SLC27A5 or SLC27A6 or SLC27A1 or SLC27A2 or SLC27A3 or SLC27A4 | 16868315, 17901542, 16357361, 17495600
transport of nonadecylic acid (cytosol to lysosome) | nonadecylic acid [lysosome] → nonadecylic acid [cytosol] | several | - | - | -
transport of nonadecylic acid (cytosol to extracellular) | ATP [cytosol] + H2O [cytosol] + nonadecylic acid [cytosol] → ADP [cytosol] + H+ [cytosol] + nonadecylic acid [extracellular] + Pi [cytosol] | several | - | ABCA1 | -
transport of nonadecylic acid (cytosol to extracellular) | nonadecylic acid [extracellular] → nonadecylic acid [cytosol] | several | - | SLC27A6 or FABP3 or SLC27A1 or CD36 or SLC27A3 or FABP2 or FABP1 or FABP7 or FABP5 or SLC27A4 or FABP6 or FABP4 or FABP12 or FABP9 | -
transport of oleate (cytosol to lysosome) | oleate [lysosome] → oleate [cytosol] | several | - | - | -
transport of oleate (cytosol to extracellular) | ATP [cytosol] + H2O [cytosol] + oleate [cytosol] → ADP [cytosol] + H+ [cytosol] + oleate [extracellular] + Pi [cytosol] | several | - | ABCA1 | 16858612
transport of oleate (cytosol to extracellular) | oleate [extracellular] → oleate [cytosol] | several | - | SLC27A6 or FABP3 or SLC27A1 or CD36 or SLC27A3 or FABP2 or FABP1 or FABP7 or FABP5 or SLC27A4 or FABP6 or FABP4 or FABP12 or FABP9 | 12883891, 12856180, 11023036, 1554704, 18021224, 4553030, 793184, 8725559, 8781017, 12739169
Uptake of Octadecenoate | ATP [cytosol] + CoA [cytosol] + oleate [extracellular] → AMP [cytosol] + oleoyl-CoA [cytosol] + PPi [cytosol] | several | - | SLC27A4 | 10518211, 20086080, 12856180, 26635907
Fatty Acid Intracellular Transport | oleoyl-CoA [cytosol] ⇌ oleoyl-CoA [peroxisome] | several | - | - | -
Postulated Transport Reaction | oleoyl-CoA [cytosol] ⇌ oleoyl-CoA [mitochondria] | several | 2.3.1.86 | - | -
transport of oleate (cytosol to extracellular) | Na+ [extracellular] + oleate [extracellular] → Na+ [cytosol] + oleate [cytosol] | several | 6.2.1.- | SLC27A6 or SLC27A1 or SLC27A3 or SLC27A4 | -
transport of omega-3-arachidonic acid (cytosol to lysosome) | omega-3-arachidonic acid [lysosome] → omega-3-arachidonic acid [cytosol] | several | - | - | -
transport of omega-3-arachidonic acid (cytosol to extracellular) | ATP [cytosol] + H2O [cytosol] + omega-3-arachidonic acid [cytosol] → ADP [cytosol] + H+ [cytosol] + omega-3-arachidonic acid [extracellular] + Pi [cytosol] | several | - | - | -
transport of omega-3-arachidonic acid (cytosol to extracellular) | omega-3-arachidonic acid [extracellular] → omega-3-arachidonic acid [cytosol] | several | - | SLC27A6 or FABP3 or SLC27A1 or CD36 or SLC27A3 or FABP2 or FABP1 or FABP7 or FABP5 or SLC27A4 or FABP6 or FABP4 or FABP12 or FABP9 | -
transport of palmitate (cytosol to lysosome) | palmitate [lysosome] → palmitate [cytosol] | several | - | - | -
transport of palmitolate (cytosol to lysosome) | palmitolate [lysosome] → palmitolate [cytosol] | several | - | - | -
transport of pentadecylic acid (cytosol to lysosome) | pentadecylic acid [lysosome] → pentadecylic acid [cytosol] | several | - | - | -
transport of pentadecylic acid (cytosol to extracellular) | ATP [cytosol] + H2O [cytosol] + pentadecylic acid [cytosol] → ADP [cytosol] + H+ [cytosol] + pentadecylic acid [extracellular] + Pi [cytosol] | several | - | - | -
transport of pentadecylic acid (cytosol to extracellular) | pentadecylic acid [extracellular] → pentadecylic acid [cytosol] | several | - | SLC27A6 or FABP3 or SLC27A1 or CD36 or SLC27A3 or FABP2 or FABP1 or FABP7 or FABP5 or SLC27A4 or FABP6 or FABP4 or FABP12 or FABP9 | -
transport of physeteric acid (cytosol to lysosome) | physeteric acid [lysosome] → physeteric acid [cytosol] | several | - | - | -
transport of physeteric acid (cytosol to extracellular) | ATP [cytosol] + H2O [cytosol] + physeteric acid [cytosol] → ADP [cytosol] + H+ [cytosol] + physeteric acid [extracellular] + Pi [cytosol] | several | - | ABCA1 | -
transport of physeteric acid (cytosol to extracellular) | physeteric acid [extracellular] → physeteric acid [cytosol] | several | - | SLC27A6 or FABP3 or SLC27A1 or CD36 or SLC27A3 or FABP2 or FABP1 or FABP7 or FABP5 or SLC27A4 or FABP6 or FABP4 or FABP12 or FABP9 | -
transport of stearate (cytosol to lysosome) | stearate [lysosome] → stearate [cytosol] | several | - | - | -
transport of stearate (cytosol to extracellular) | ATP [cytosol] + H2O [cytosol] + stearate [cytosol] → ADP [cytosol] + H+ [cytosol] + Pi [cytosol] + stearate [extracellular] | several | - | ABCA1 | 16858612
transport of stearate (cytosol to extracellular) | stearate [extracellular] → stearate [cytosol] | several | - | SLC27A6 or FABP3 or SLC27A1 or CD36 or SLC27A3 or FABP2 or FABP1 or FABP7 or FABP5 or SLC27A4 or FABP6 or FABP4 or FABP12 or FABP9 | 12883891, 12856180, 11023036, 1554704, 18021224, 4553030, 793184, 8725559, 8781017, 12739169
transport of stearate (cytosol to extracellular) | Na+ [extracellular] + stearate [extracellular] → Na+ [cytosol] + stearate [cytosol] | several | 6.2.1.- | SLC27A1 or SLC27A3 or SLC27A4 | -
Uptake of Octadecanoate (N-C18:0) | ATP [cytosol] + CoA [cytosol] + stearate [extracellular] → AMP [cytosol] + PPi [cytosol] + stearoyl-CoA [cytosol] | several | - | - | 10518211, 20086080, 12856180, 26635907
Fatty Acid Intracellular Transport | stearoyl-CoA [cytosol] ⇌ stearoyl-CoA [peroxisome] | several | 2.4.3.7 | - | -
transport of stearoyl-CoA from cytosol to peroxisomes | ATP [cytosol] + H2O [cytosol] + stearoyl-CoA [cytosol] → ADP [cytosol] + H+ [cytosol] + Pi [cytosol] + stearoyl-CoA [peroxisome] | several | - | ABCD1 | 10856709, 9063439, 11257506
transport of stearidonic acid (cytosol to lysosome) | stearidonic acid [lysosome] → stearidonic acid [cytosol] | several | - | SLC27A5 | -
transport of stearidonic acid (cytosol to extracellular) | ATP [cytosol] + H2O [cytosol] + stearidonic acid [cytosol] → ADP [cytosol] + H+ [cytosol] + Pi [cytosol] + stearidonic acid [extracellular] | several | - | - | -
transport of stearidonic acid (cytosol to extracellular) | stearidonic acid [extracellular] → stearidonic acid [cytosol] | several | - | SLC27A6 or FABP3 or SLC27A1 or CD36 or SLC27A3 or FABP2 or FABP1 or FABP7 or FABP5 or SLC27A4 or FABP6 or FABP4 or FABP12 or FABP9 | -
transport of tricosanoic acid (cytosol to lysosome) | tricosanoic acid [lysosome] → tricosanoic acid [cytosol] | several | - | - | -
transport of tricosanoic acid (cytosol to extracellular) | ATP [cytosol] + H2O [cytosol] + tricosanoic acid [cytosol] → ADP [cytosol] + H+ [cytosol] + Pi [cytosol] + tricosanoic acid [extracellular] | several | - | ABCA1 | -
transport of tricosanoic acid (cytosol to extracellular) | tricosanoic acid [extracellular] → tricosanoic acid [cytosol] | several | - | SLC27A6 or FABP3 or SLC27A1 or CD36 or SLC27A3 or FABP2 or FABP1 or FABP7 or FABP5 or SLC27A4 or FABP6 or FABP4 or FABP12 or FABP9 | -